One subsystem of FNEB6-bin-3 (celawson87/reverseEcology), a genome-scale metabolic model of an organism or community that the file does not name: 5 reactions and 3 genes.
The model file names no subsystems; reactions are grouped by the subsystem or pathway that their identifiers have in BiGG, VMH, KEGG or MetaCyc, so a group may be only a fragment of its pathway.

1. Geranylgeranyl diphosphate geranylgeranyl diphosphate geranylgeranyltransferase, EC 2.5.1.32, 2.5.1.99
   2 Geranylgeranyl diphosphate → PPi + H+ + Prephytoene diphosphate  (cytosol)
   Genes: FNEB6-bin-3_CDS_2406 or FNEB6-bin-3_CDS_2347

2. prephytoene diphosphate geranylgeranyl diphosphate geranylgeranyltransferase, EC 2.5.1.32
   Prephytoene diphosphate → PPi + H+ + 15-cis-Phytoene  (cytosol)
   Genes: FNEB6-bin-3_CDS_2406 or FNEB6-bin-3_CDS_2347

3. prephytoene diphosphate geranylgeranyl diphosphate geranylgeranyltransferase, EC 2.5.1.32
   Prephytoene diphosphate → PPi + H+ + Phytoene  (cytosol)
   Genes: FNEB6-bin-3_CDS_2347 or FNEB6-bin-3_CDS_2406

4. violaxanthin-neoxanthin isomerase (epoxide-opening), EC 5.3.99.9
   Violaxanthin ⇌ Neoxanthin  (cytosol)
   Genes: FNEB6-bin-3_CDS_2564

5. violaxanthin neoxanthin isomerase epoxide opening, EC 5.3.99.9
   9'-cis-Neoxanthin ⇌ 9-cis-Violaxanthin  (cytosol)
   Genes: FNEB6-bin-3_CDS_2564

Genes: FNEB6-bin-3_CDS_2406, FNEB6-bin-3_CDS_2347, FNEB6-bin-3_CDS_2564

Subsystem: Carotenoid biosynthesis